AGORA 1.03 Staphylococcus intermedius ATCC 27335: Alanine and aspartate metabolism
Organism: Staphylococcus intermedius ATCC 27335
6 reactions and 8 genes.

- L-alanine + H2O + NAD+ <-> H+ + NADH + Ammonium + pyruvate in the cytosol. Alanine dehydrogenase (EC 1.4.1.1), encoded by g.31991.CDS.1219.
- L-alanine <-> D-alanine in the cytosol. Alanine Racemase (EC 5.1.1.1), encoded by g.31991.CDS.1836.
- 2 D-alanine + ATP -> ADP + D-Alanyl-D-alanine + H+ + phosphate in the cytosol. D-alanine--D-alanine ligase (EC 6.3.2.4), encoded by unknown gene.
- N-acetyl-L-aspartate(2-) + H2O -> acetate + L-aspartate(1-) in the cytosol. N-Acetyl-L-Aspartate Amidohydrolase (EC 3.5.1.14, 3.5.1.15), encoded by g.31991.CDS.1260.
- 2-Oxoglutarate + L-aspartate(1-) <-> L-glutamate(1-) + Oxaloacetate in the cytosol. Aspartate Transaminase (EC 2.6.1.1), encoded by g.31991.CDS.1327 or g.31991.CDS.983 or g.31991.CDS.1662 or g.31991.CDS.89.
- L-asparagine + H2O -> L-aspartate(1-) + Ammonium in the cytosol. L-Asparagine Amidohydrolase / Cyanoamino Acid Metabolism / Nitrogen Metabolism Ec:3.5.1.1 Ec:3.5.1.38, encoded by g.31991.CDS.1606.

Genes: g.31991.CDS.1219, g.31991.CDS.1836, g.31991.CDS.1327, g.31991.CDS.983, g.31991.CDS.1662, g.31991.CDS.89, g.31991.CDS.1260, g.31991.CDS.1606